Alanine and aspartate metabolism in Clostridium sp ATCC BAA 442
Subsystem of AGORA2 Clostridium sp ATCC BAA 442, a genome-scale metabolic model of Clostridium sp ATCC BAA 442, version 2.01. It holds 8 reactions and 11 genes.

- L-alanine + H2O + NAD+ <-> H+ + NADH + Ammonium + Pyruvate in the cytosol. Alanine dehydrogenase (EC 1.4.1.1), encoded by HMPREF0239_RS19115.
- L-alanine <-> D-alanine in the cytosol. Alanine Racemase (EC 5.1.1.1), encoded by HMPREF0239_RS05845 or HMPREF0239_RS16710.
- 2 D-alanine + ATP -> ADP + D-Alanyl-D-alanine + H+ + phosphate in the cytosol. D-alanine--D-alanine ligase (EC 6.3.2.4), no gene assigned.
- L-aspartate + ATP + L-citrulline -> AMP + N(omega)-(L-Arginino)succinate + H+ + Diphosphate in the cytosol. Argininosuccinate Synthase (EC 6.3.4.5), encoded by HMPREF0239_RS21895.
- L-aspartate + ATP + L-glutamine + H2O -> AMP + L-asparagine + L-glutamate + H+ + Diphosphate in the cytosol. Asparagine Synthase (Glutamine-Hydrolysing) (EC 6.3.5.4), encoded by HMPREF0239_RS18795.
- 2-Oxoglutarate + L-aspartate <-> L-glutamate + Oxaloacetate in the cytosol. Aspartate Transaminase (EC 2.6.1.1), encoded by HMPREF0239_RS21385 or HMPREF0239_RS05030 or HMPREF0239_RS04480 or HMPREF0239_RS15655.
- L-aspartate + ATP + Ammonium -> AMP + L-asparagine + H+ + Diphosphate in the cytosol. asparagine synthetase (EC 6.3.1.1), encoded by HMPREF0239_RS05005.
- L-aspartate -> Fumarate + Ammonium in the cytosol. L-aspartase (EC 4.3.1.1), encoded by HMPREF0239_RS17685.